Organism: Homo sapiens
Category: Metabolite Pathway / Metabolic

## Description
A triglyceride (TG, triacylglycerol, TAG, or triacylglyceride) is an ester derived from glycerol and three fatty acids. Triglycerides are the main constituents of body fat in humans and other animals, as well as vegetable fat. They are also present in the blood to enable the bidirectional transference of adipose fat and blood glucose from the liver, and are a major component of human skin oils. (Wikipedia) De novo biosynthesis of triglycerides is also known as the phosphatidic acid pathway, and it is mainly associated with the liver and adipose tissue. All membrane-localized enzymes are coloured dark green in the image. First, dihydroxyacetone phosphate (or glycerone phosphate) from glycolysis is used by the cytosolic enzyme glycerol-3-phosphate dehydrogenase [NAD(+)] to synthesize sn-glycerol 3-phosphate. Second, the mitochondrial outer membrane enzyme glycerol-3-phosphate acyltransferase esterifies an acyl-group to the sn-1 position of sn-glycerol 3-phosphate to form 1-acyl-sn-glycerol 3-phosphate (lysophosphatidic acid or LPA). The next three steps are localized to the endoplasmic reticulum membrane. The enzyme 1-acyl-sn-glycerol-3-phosphate acyltransferase converts LPA into phosphatidic acid (1,2-diacyl-sn-glycerol 3-phosphate) by esterifying an acyl-group to the sn-2 position of the glycerol backbone. Next, magnesium-dependent phosphatidate phosphatase catalyzes the conversion of phosphatidic acid into diacylglycerol. Last, the enzyme diacylglycerol O-acyltransferase synthesizes triacylglycerol from diacylglycerol and a fatty acyl-CoA.

## Proteins
Glycerol-3-phosphate acyltransferase 1, mitochondrial (GPAM, Q9HCL2); Glycerol-3-phosphate dehydrogenase [NAD(+)], cytoplasmic (GPD1, P21695); 1-acyl-sn-glycerol-3-phosphate acyltransferase alpha (AGPAT1, Q99943); Diacylglycerol O-acyltransferase 1 (DGAT1, O75907); Phosphatidate phosphatase LPIN1 (LPIN1, Q14693)

## Metabolites
Adrenoyl-CoA; Coenzyme A; DG(18:2(9Z,12Z)/20:1(11Z)/0:0); Dihydroxyacetone phosphate; Glycerol 3-phosphate; Gondoyl-CoA; Hydrogen Ion; LPA(18:2(9Z,12Z)/0:0); Linoleoyl-CoA; NAD; NADH; PA(18:2(9Z,12Z)/20:1(11Z)); Phosphate; TG(18:2(9Z,12Z)/20:1(11Z)/22:4(7Z,10Z,13Z,16Z)); Water

## Reactions and transport
1. NADH + Dihydroxyacetone phosphate + Hydrogen Ion => NAD + Glycerol 3-phosphate; catalysed by Glycerol-3-phosphate dehydrogenase [NAD(+)], cytoplasmic (GPD1)
2. Linoleoyl-CoA + Glycerol 3-phosphate => Coenzyme A + LPA(18:2(9Z,12Z)/0:0); catalysed by Glycerol-3-phosphate acyltransferase 1, mitochondrial (GPAM)
3. Gondoyl-CoA + LPA(18:2(9Z,12Z)/0:0) => Coenzyme A + PA(18:2(9Z,12Z)/20:1(11Z)); catalysed by 1-acyl-sn-glycerol-3-phosphate acyltransferase alpha (AGPAT1)
4. Water + PA(18:2(9Z,12Z)/20:1(11Z)) => DG(18:2(9Z,12Z)/20:1(11Z)/0:0) + Phosphate; catalysed by Phosphatidate phosphatase LPIN1 (LPIN1)
5. DG(18:2(9Z,12Z)/20:1(11Z)/0:0) + Adrenoyl-CoA => Coenzyme A + TG(18:2(9Z,12Z)/20:1(11Z)/22:4(7Z,10Z,13Z,16Z)); catalysed by Diacylglycerol O-acyltransferase 1 (DGAT1)

## Linked pathways
Glycolysis via Dihydroxyacetone phosphate

## References
PMID 18238778, PMID 21873652, PMID 16214399, PMID 8944226, PMID 24549054, PMID 7772607, PMID 14702039, PMID 17974005

Pathway: De Novo Triacylglycerol Biosynthesis TG(18:2(9Z,12Z)/20:1(11Z)/22:4(7Z,10Z,13Z,16Z)) (SMP0024245, PW025120)